One subsystem of AGORA2 Escherichia coli O104 H4 str Ec11 4986, a genome-scale metabolic model of Escherichia coli O104 H4 str Ec11 4986, version 2.01: 3 reactions and 5 genes.

- 25(S)-trihydroxycoprostanoyl-CoA + NAD+ <=> 3a,7a-Dihydroxy-5b-24-oxocholestanoyl-CoA + H+ + NADH in the cytosol. 3alpha,7alpha,24-trihydroxy-5beta-cholestanoyl-CoA oxidoreductase (NAD), encoded by AK819_RS19505 or AK819_RS10765.
- 11-deoxycorticosterone <=> 20-Hydroxy-3-oxopregn-4-en-21-al in the cytosol. 11-Deoxycorticosterone ketol-isomerase, encoded by WP_000724173.1 or AK819_RS13145.
- 20-hydroxycholesterol + H+ + NADPH + O2 => 17Alpha,20Alpha-Dihydroxycholesterol + H2O + NADP+ in the cytosol. 20Alpha-Hydroxycholesterol, Hydrogen-Donor:Oxygen Oxidoreductase (17-Alpha-Hydroxylating) (EC 1.14.99.9), encoded by WP_000105636.1.

Genes: AK819_RS19505, AK819_RS10765, WP_000724173.1, AK819_RS13145, WP_000105636.1

Subsystem: Steroid metabolism